One subsystem of AGORA2 Acinetobacter baumannii AB 2007 16 25 01 7, a genome-scale metabolic model of Acinetobacter baumannii AB 2007 16 25 01 7, version 2.01: 15 reactions and 7 genes.

1. 8-amino-7-oxononanoate synthase, EC 2.3.1.47
   L-alanine + proton + Pimeloyl-CoA <-> 8-Amino-7-oxononanoate + Carbon dioxide + Coenzyme A  (cytosol)

2. adenosylmethionine-8-amino-7-oxononanoate transaminase, EC 2.6.1.62
   8-Amino-7-oxononanoate + S-Adenosyl-L-methionine <-> S-Adenosyl-4-methylthio-2-oxobutanoate + 7,8-Diaminononanoate  (cytosol)
   Genes: 1221253.3.1377.peg

3. dethiobiotin synthase, EC 6.3.3.3
   ATP + Carbon dioxide + 7,8-Diaminononanoate -> ADP + Dethiobiotin + 3 proton + hydrogenphosphate  (cytosol)
   Genes: 1221253.3.1374.peg

4. Biotin synthase, EC 2.8.1.6
   S-Adenosyl-L-methionine + Dethiobiotin + Sulfur -> Biotin + 5-Deoxyadenosine + proton + L-methionine  (cytosol)
   Genes: 1221253.3.2674.peg

5. biotin-carboxyl-carrier-protein:carbon-dioxide ligase (ADP-forming)
   Holocarboxylase (biotin covalent bound to Lys residue of apoC) + ATP + Bicarbonate -> ADP + Carboxybiotin-carboxyl-carrier protein + proton + hydrogenphosphate  (cytosol)
   Genes: (B749_RS0113095 or B749_RS0118265) and unknown genes and (B749_RS0113095 or B749_RS0118270)

6. Malonyl-CoA methyltransferase BioC, EC 2.1.1.197
   S-Adenosyl-L-methionine + Malonyl-CoA -> S-Adenosyl-L-homocysteine + Malonyl-CoA methyl ester  (cytosol)

7. Malonyl-CoA condensation catalyzed by FabH
   proton + Malonyl-[acyl-carrier protein] + Malonyl-CoA methyl ester -> 3-ketoglutaryl-ACP methyl ester + Carbon dioxide + Coenzyme A  (cytosol)

8. 3-ketoacyl-ACP-reductase (FabG)
   3-ketoglutaryl-ACP methyl ester + proton + Nicotinamide adenine dinucleotide phosphate - reduced -> 3-hydroxyglutaryl-ACP methyl ester + Nicotinamide adenine dinucleotide phosphate  (cytosol)

9. 3-hydroxyacyl-ACP-dehydratase (FabZ)
   3-hydroxyglutaryl-ACP methyl ester -> Enoylglutaryl-ACP methyl ester + Water  (cytosol)

10. Enoyl-ACP-reductase (FabI)
   Enoylglutaryl-ACP methyl ester + proton + Nicotinamide adenine dinucleotide phosphate - reduced -> Glutaryl-ACP methyl ester + Nicotinamide adenine dinucleotide phosphate  (cytosol)

11. Glutaryl-ACP condensation catalyzed by FabB or FabF
   Glutaryl-ACP methyl ester + proton + Malonyl-[acyl-carrier protein] -> 3-ketopimeloyl-ACP methyl ester + acyl carrier protein + Carbon dioxide  (cytosol)

12. 3-ketoacyl-ACP-reductase (FabG)
   3-ketopimeloyl-ACP methyl ester + proton + Nicotinamide adenine dinucleotide phosphate - reduced -> 3-hydroxypimeloyl-ACP methyl ester + Nicotinamide adenine dinucleotide phosphate  (cytosol)

13. 3-hydroxyacyl-ACP-dehydratase (FabZ)
   3-hydroxypimeloyl-ACP methyl ester -> Enoylpimeloyl-ACP methyl ester + Water  (cytosol)

14. Enoyl-ACP-reductase (FabI)
   Enoylpimeloyl-ACP methyl ester + proton + Nicotinamide adenine dinucleotide phosphate - reduced -> Nicotinamide adenine dinucleotide phosphate + Pimeloyl-ACP methyl ester  (cytosol)

15. Cleavage of ester from pimeloyl-ACP methyl ester (BioH), EC 3.1.1.85
   Water + Pimeloyl-ACP methyl ester -> proton + methanol + Pimeloyl-ACP  (cytosol)
   Genes: 1221253.3.1378_6.peg

Genes: 1221253.3.1377.peg, B749_RS0113095, B749_RS0118265, B749_RS0118270, 1221253.3.2674.peg, 1221253.3.1374.peg, 1221253.3.1378_6.peg

Subsystem: Biotin metabolism